One subsystem of B_producta (DriesClose/Validation-PaRMMoSaHN), a genome-scale metabolic model of an organism or community that the file does not name: 15 reactions and 3 genes.

1. ATP:2'-deoxy-5-hydroxymethylcytidine-5'-diphosphate phosphotransferase, EC 2.7.4.6
   ATP + 2'-Deoxy-5-hydroxymethylcytidine-5'-diphosphate <-> ADP + 2'-Deoxy-5-hydroxymethylcytidine-5'-triphosphate  (cytosol)
   Genes: OCPOBL_24870

2. ATP:UDP phosphotransferase, EC 2.7.4.6
   ATP + UDP <-> ADP + UTP  (cytosol)
   Genes: OCPOBL_24870

3. ATP:GDP phosphotransferase, EC 2.7.4.6
   ATP + GDP <-> ADP + GTP  (cytosol)
   Genes: OCPOBL_24870

4. ATP:nucleoside-diphosphate phosphotransferase, EC 2.7.4.6
   ATP + NDP <-> ADP + NTP  (cytosol)
   Genes: OCPOBL_24870

5. ATP:CDP phosphotransferase, EC 2.7.4.6
   ATP + CDP <-> ADP + CTP  (cytosol)
   Genes: OCPOBL_24870

6. ATP:IDP phosphotransferase, EC 2.7.4.6
   ATP + IDP <-> ADP + ITP  (cytosol)
   Genes: OCPOBL_24870

7. ATP:dADP phosphotransferase, EC 2.7.4.6
   ATP + dADP <-> ADP + dATP  (cytosol)
   Genes: OCPOBL_24870

8. ATP:dGDP phosphotransferase, EC 2.7.4.6
   ATP + dGDP <-> ADP + dGTP  (cytosol)
   Genes: OCPOBL_24870

9. ATP:dTMP phosphotransferase, EC 2.7.4.13, 2.7.4.12
   H+ + ATP + dTMP <-> ADP + dTDP  (cytosol)
   Genes: OCPOBL_08535

10. ATP:dTDP phosphotransferase, EC 2.7.4.6
   ATP + dTDP <-> ADP + TTP  (cytosol)
   Genes: OCPOBL_24870

11. ATP:dUMP phosphotransferase, EC 2.7.4.12, 2.7.4.13, 2.7.4.9
   H+ + ATP + dUMP <-> ADP + dUDP  (cytosol)

12. ATP:dUDP phosphotransferase, EC 2.7.4.6
   ATP + dUDP <-> ADP + dUTP  (cytosol)
   Genes: OCPOBL_24870

13. ATP:dCDP phosphotransferase, EC 2.7.4.6
   ATP + dCDP <-> ADP + dCTP  (cytosol)
   Genes: OCPOBL_24870

14. ATP:dIDP phosphotransferase, EC 2.7.4.6
   ATP + dIDP <-> ADP + dITP  (cytosol)
   Genes: OCPOBL_24870

15. ATP:deoxynucleoside-phosphate phosphotransferase, EC 2.7.4.25, 2.7.4.14, 2.7.4.13
   ATP + Deoxynucleoside phosphate <-> ADP + Deoxynucleoside diphosphate  (cytosol)
   Genes: OCPOBL_06185

Subsystem: pyrimidine deoxyribonucleotide phosphorylation